Path2Models BMID000000140780: beta-Alanine metabolism
Organism: Corynebacterium pseudotuberculosis (strain FRC41)
2 reactions and 3 genes.
The model assigns no subsystems; reactions are grouped by the KEGG pathway of their KEGG reaction, so a group may be only a fragment of its pathway. Arrows are two-way because the pipeline did not curate directions.

- H2O + acryloyl-CoA(4-) ⇌ 3-hydroxypropanoyl-CoA(4-) in the intracellular. 3-Hydroxypropionyl-CoA hydro-lyase (EC 4.2.1.116, 4.2.1.17), encoded by cpfrc_00612.
- H(+) + diphosphate(3-) + AMP + (R)-pantothenate ⇌ beta-alanine zwitterion + ATP + (R)-pantoate in the intracellular. (R)-Pantoate:beta-alanine ligase (AMP-forming) (EC 6.3.2.1), encoded by cpfrc_01784 or MetaCyc_GH5Y_1841_MONOMER.

Genes: cpfrc_00612, cpfrc_01784, MetaCyc_GH5Y_1841_MONOMER